L-fucose utilization in an organism or community that the file does not name
Subsystem of Opt171101_1.gapfilled (migp11/consistency-analysis), a genome-scale metabolic model of an organism or community that the file does not name. It holds 3 reactions and 3 genes.

reaction | equation | compartment | EC | gene rule | PMID
rxn02263: L-Fucose ketol-isomerase | L-Fucose <-> L-Fuculose | cytosol | 5.3.1.25, 5.3.1.3 | peg.1961 | -
rxn02319: ATP:L-fuculose 1-phosphotransferase | ATP + L-Fuculose <-> L-Fuculose1-phosphate + ADP | cytosol | 2.7.1.51 | peg.2172 | -
rxn01620: L-Fuculose-1-phosphate lactaldehyde-lyase | L-Fuculose1-phosphate <-> L-Lactaldehyde + Glycerone-phosphate | cytosol | 4.1.2.17 | peg.2275 | -